One subsystem of B_wexlerae (DriesClose/Validation-PaRMMoSaHN), a genome-scale metabolic model of an organism or community that the file does not name: 26 reactions and 7 genes.

reaction | equation | compartment | EC | gene rule | PMID
NAD+ phosphohydrolase | H2O + NAD -> 2 H+ + AMP + Nicotinamide ribonucleotide | cytosol | 3.6.1.23, 3.6.1.9, 3.6.1.19 | KMAKEL_02120 | -
ATP:nicotinamide-nucleotide adenylyltransferase | ATP + Nicotinamide ribonucleotide <-> PPi + NAD | cytosol | 2.7.7.18 | KMAKEL_19415 | -
Nicotinamide ribonucleotide phosphohydrolase | H2O + Nicotinamide ribonucleotide -> Phosphate + N-Ribosylnicotinamide | cytosol | 3.1.3.5 | KMAKEL_13225 | -
Adenosine 5'-monophosphate phosphohydrolase | H2O + AMP -> Phosphate + Adenosine | cytosol | 3.1.3.5 | KMAKEL_13225 | -
Cytidine-5'-monophosphate phosphohydrolase | H2O + CMP -> Phosphate + Cytidine | cytosol | 3.1.3.5 | KMAKEL_13225 | -
Uridine 5'-monophosphate phosphohydrolase | H2O + UMP -> Phosphate + Uridine | cytosol | 3.1.3.5 | KMAKEL_13225 | -
Uridine ribohydrolase | H2O + Uridine <-> Uracil + D-Ribose | cytosol | 3.2.2.3 | KMAKEL_05035 | -
Uridine ribohydrolase | H2O + Uridine <-> Uracil + beta-D-Ribofuranose | cytosol | 3.2.2.3 | KMAKEL_05035 | -
Inosine 5'-monophosphate phosphohydrolase | H2O + IMP -> Phosphate + Inosine | cytosol | 3.1.3.5 | KMAKEL_13225 | -
Guanosine 5'-monophosphate phosphohydrolase | H2O + GMP -> Phosphate + Guanosine | cytosol | 3.1.3.5 | KMAKEL_13225 | -
Nicotinamide amidohydrolase | H2O + Nicotinamide -> NH3 + Niacin | cytosol | 3.5.1.19 | KMAKEL_01105 | -
Nicotinate D-ribonucleotide:diphosphate phosphoribosyltransferase | PRPP + Niacin -> PPi + Nicotinate ribonucleotide | cytosol | 6.3.4.21, 2.4.2.11 | KMAKEL_07690 | -
ATP:nicotinamide-nucleotide adenylyltransferase | ATP + Nicotinate ribonucleotide <-> PPi + Deamido-NAD | cytosol | 2.7.7.18 | KMAKEL_19415 | -
deamido-NAD+:ammonia ligase (AMP-forming) | NH3 + ATP + Deamido-NAD -> PPi + 2 H+ + NAD + AMP | cytosol | 6.3.5.1 | KMAKEL_14305 | -
Deamido-NAD+:L-glutamine amido-ligase (AMP-forming) | H2O + ATP + L-Glutamine + Deamido-NAD -> PPi + 2 H+ + NAD + L-Glutamate + AMP | cytosol | 6.3.5.1 | KMAKEL_14305 | -
Deamino-NAD+ nucleotidohydrolase | H2O + Deamido-NAD -> 2 H+ + AMP + Nicotinate ribonucleotide | cytosol | 3.6.1.23, 3.6.1.9, 3.6.1.19 | KMAKEL_02120 | -
Nicotinate D-ribonucleotide phosphohydrolase | H2O + Nicotinate ribonucleotide -> Phosphate + Nicotinate D-ribonucleoside | cytosol | 3.1.3.5 | KMAKEL_13225 | -
nicotinic acid mononucleotide pyrophosphorylase | H2O + ATP + PRPP + Niacin -> PPi + Phosphate + H+ + ADP + Nicotinate ribonucleotide | cytosol | 6.3.4.21, 2.4.2.11 | KMAKEL_07690 | -
Thymidylate 5'-phosphohydrolase | H2O + dTMP -> Phosphate + Thymidine | cytosol | 3.1.3.5 | KMAKEL_13225 | -
2'-Deoxycytidine 5'-monophosphate phosphohydrolase | H2O + dCMP -> Phosphate + Deoxycytidine | cytosol | 3.1.3.5 | KMAKEL_13225 | -
2'-Deoxyguanosine 5'-monophosphate phosphohydrolase | H2O + dGMP -> Phosphate + Deoxyguanosine | cytosol | 3.1.3.5 | KMAKEL_13225 | -
2'-Deoxyadenosine 5'-monophosphate phosphohydrolase | H2O + dAMP -> Phosphate + Deoxyadenosine | cytosol | 3.1.3.5 | KMAKEL_13225 | -
2'-Deoxyuridine 5'-monophosphate phosphohydrolase | H2O + dUMP -> Phosphate + Deoxyuridine | cytosol | 3.1.3.5 | KMAKEL_13225 | -
Xanthosine 5'-phosphate phosphohydrolase | H2O + XMP -> Phosphate + Xanthosine | cytosol | 3.1.3.5 | KMAKEL_13225 | -
5'-ribonucleotide phosphohydrolase | H2O + 5'-Ribonucleotide -> Phosphate + H+ + Ribonucleoside | cytosol | 3.1.3.5 | KMAKEL_13225 | -
5'-nucleotidase (dIMP) | H2O + dIMP -> Phosphate + Deoxyinosine | cytosol | 3.1.3.5 | KMAKEL_13225 | -

Genes: KMAKEL_02120, KMAKEL_19415, KMAKEL_13225, KMAKEL_14305, KMAKEL_05035, KMAKEL_01105, KMAKEL_07690

Subsystem: pyridine nucleotide cycling (plants)